AGORA 1.03 Capnocytophaga ochracea DSM 7271: Fructose and mannose metabolism
Organism: Capnocytophaga ochracea DSM 7271
7 reactions and 8 genes.

1. D-Fructose 1-Phosphate D-Glyceraldehyde-3-Phosphate-Lyase (FBA2), EC 4.1.2.13
   D-Fructose 1-phosphate ⇌ Dihydroxyacetone phosphate + D-Glyceraldehyde  (cytosol)
   Genes: g.1959.peg.449

2. mannose-1-phosphate guanylyltransferase (MAN1PT), EC 2.7.7.13
   GTP + proton + D-Mannose 1-phosphate → GDP-alpha-D-mannose(2-) + Diphosphate  (cytosol)
   Genes: g.1959.peg.89 or g.1959.peg.89

3. Phosphomannomutase (PMANM), EC 5.4.2.8
   D-Mannose 1-phosphate ⇌ D-Mannose 6-phosphate  (cytosol)
   Genes: g.1959.peg.716

4. Mannose-6-Phosphate Isomerase (MAN6PI), EC 5.3.1.8
   D-Mannose 6-phosphate ⇌ D-Fructose 6-phosphate  (cytosol)
   Genes: g.1959.peg.1500

5. UTP:D-Fructose-6-Phosphate 1-Phosphotransferase (r0191)
   D-Fructose 6-phosphate + UTP → D-Fructose 1,6-bisphosphate + proton + UDP  (cytosol)
   Genes: g.1959.peg.950 or g.1959.peg.388

6. xylose isomerase (XYLI2), EC 5.3.1.5
   D-glucose ⇌ D-Fructose  (cytosol)
   Genes: g.1959.peg.1702

7. Hexokinase (D-Fructose:ATP) (HEX7), EC 2.7.1.1, 2.7.1.4
   ATP + D-Fructose → ADP + D-Fructose 6-phosphate + proton  (cytosol)
   Genes: g.1959.peg.1959